Methylglyoxal Metabolism in an organism or community that the file does not name
Subsystem of SRR9206304.asm1 (Gibbons-Lab/2021_microbiome_course_data), a genome-scale metabolic model of an organism or community that the file does not name. It holds 6 reactions and 9 genes.
The model file names no subsystems; reactions are grouped by the subsystem or pathway that their identifiers have in BiGG, VMH, KEGG or MetaCyc, so a group may be only a fragment of its pathway.

1. Methylglyoxal synthase (MGSA), EC 4.2.3.3
   Dihydroxyacetone phosphate => Methylglyoxal + Phosphate  (cytosol)
   Genes: k141_50_43 (can also be spontaneous)
   Rhea 17937, 17938; KEGG R01016; MetaNetX MNXR101551

2. Aldose reductase (methylglyoxal) (ALR2), EC 1.1.1.-
   H+ + Methylglyoxal + NADPH => Acetol cytosol + NADP+  (cytosol)
   Genes: k141_155_26 or k141_184_57 or k141_50_27 or k141_54_67 or k141_93_77
   Rhea 27986, 27987; KEGG R02528; MetaNetX MNXR95788

3. D-Lactaldehyde:NAD+ 1-oxidoreductase (LALDO2x), EC 1.1.1.78, 1.1.1.79
   H+ + Methylglyoxal + NADH => D-Lactaldehyde + NAD+  (cytosol)
   Genes: k141_155_26
   Rhea 24528, 24529; KEGG R02527; MetaNetX MNXR101008

4. Lacaldehyde reductase (R-propane-1,2-diol forming) (LCARR), EC 1.1.1.77
   H+ + D-Lactaldehyde + NADH <=> (R)-Propane-1,2-diol + NAD+  (cytosol)
   Genes: k141_124_68 or k141_155_26
   Rhea 23872, 23873; KEGG R03080; MetaNetX MNXR95713

5. Lactoylglutathione lyase (LGTHL), EC 4.4.1.5
   Reduced glutathione + Methylglyoxal => (R)-S-Lactoylglutathione  (cytosol)
   Genes: k141_194_5
   Rhea 19069, 19070; KEGG R02530; MetaNetX MNXR100355

6. Hydroxyacylglutathione hydrolase (GLYOX), EC 3.1.2.6
   H2O + (R)-S-Lactoylglutathione => Reduced glutathione + H+ + D-Lactate  (cytosol)
   Genes: k141_70_52
   Rhea 25245, 25246; KEGG R01736; MetaNetX MNXR100353